Nucleotide interconversion in Escherichia coli KTE93
Subsystem of AGORA2 Escherichia coli KTE93, a genome-scale metabolic model of Escherichia coli KTE93, version 2.01. It holds 86 reactions and 76 genes.

reaction | equation | compartment | EC | gene rule | PMID
2,3-Cyclic UMP 3-nucleotidohydrolase | 2,3-cyclic UMP(1-) + H2O => 3-UMP(2-) + H+ | cytosol | 3.1.4.16 | A1WE_RS00465 | -
2,3-Cyclic CMP 3-nucleotidohydrolase | 2,3-Cyclic CMP + H2O => 3-cmp + H+ | cytosol | 3.1.4.16 | A1WE_RS00465 | -
2,3-Cyclic AMP 3-nucleotidohydrolase | 2,3-Cyclic AMP + H2O => 3-AMP(2-) + H+ | cytosol | 3.1.4.16 | A1WE_RS00465 | -
2,3-Cyclic GMP 3-nucleotidohydrolase | 2,3-Cyclic GMP + H2O => 3-GMP + H+ | cytosol | 3.1.4.16 | A1WE_RS00465 | -
Adenylate Kinase | AMP + ATP <=> 2 ADP | cytosol | 2.7.4.3 | 1182696.3.617_17.peg | -
Adentylate Kinase (GTP) | AMP + GTP <=> ADP + GDP | cytosol | 2.7.4.10, 2.7.4.4 | 1182696.3.617_17.peg | -
Adenylate Cyclase | ATP => 3,5-cyclic AMP(1-) + Diphosphate | cytosol | 4.6.1.1 | (WP_000281691.1 or A1WE_RS06465 or A1WE_RS02755) or (A1WE_RS02755 or WP_000281691.1 or A1WE_RS06465) | -
3, 5-Cyclic-Nucleotide Phosphodiesterase | 3,5-cyclic AMP(1-) + H2O => AMP + H+ | cytosol | 3.1.4.17, 3.1.4.53 | A1WE_RS06575 | -
ADPribose Diphosphatase | ADPribose + H2O => AMP + 2 H+ + alpha-D-Ribose 5-phosphate | cytosol | 3.6.1.13 | A1WE_RS06565 or WP_000917117.1 | -
AMP nucleosidase | AMP + H2O => Adenine + alpha-D-Ribose 5-phosphate | cytosol | 3.2.2.4 | A1WE_RS12470 or WP_001060232.1 | -
adenine deaminase | Adenine + H2O + H+ => Hypoxanthine + Ammonium | cytosol | 3.5.4.2 | WP_001065685.1 or A1WE_RS03405 | -
hypoxanthine dehydrogenase | H2O + Hypoxanthine + NAD+ => H+ + NADH + Xanthine | cytosol | 1.17.1.4 | A1WE_RS07955 or A1WE_RS07950 or A1WE_RS07945 | -
Purine-Nucleoside Phosphorylase (Xanthosine) | phosphate + xanthosine <=> alpha-D-Ribose 1-phosphate + Xanthine | cytosol | 2.4.2.-, 2.4.2.1 | A1WE_RS22565 or A1WE_RS10230 or (WP_000283878.1 or WP_000224879.1) | -
Purine-Nucleoside Phosphorylase (Adenosine) | Adenosine + phosphate <=> Adenine + alpha-D-Ribose 1-phosphate | cytosol | 2.4.2.1 | A1WE_RS22565 or A1WE_RS10230 or (WP_000224879.1 or WP_000283878.1) | -
Ap4A hydrolase | P(1),P(4)-bis(5-adenosyl) tetraphosphate(4-) + H2O => 2 ADP + 2 H+ | cytosol | 3.6.1.41 | A1WE_RS22225 | -
3, 5-Bisphosphate Nucleotidase | H2O + adenosine 3,5-bismonophosphate(4-) => AMP + phosphate | cytosol | 3.1.3.7, 3.1.3.97 | A1WE_RS00460 | -
3,5-Cyclic-nucleotide 5-nucleotidohydrolase | 3,5-Cyclic nucleotide + H2O <=> Nucleoside 5-phosphate | cytosol | - | A1WE_RS06575 | -
ATPcytidine 5-Phosphotransferase | ATP + Cytidine => ADP + CMP + H+ | cytosol | 2.7.1.213, 2.7.1.48 | A1WE_RS11775 or WP_001295424.1 or (A1WE_RS08300 or WP_001350149.1) | -
cytidine kinase (GTP) | Cytidine + GTP => CMP + GDP + H+ | cytosol | 2.7.1.213, 2.7.1.48 | A1WE_RS11775 or WP_001295424.1 or (WP_001350149.1 or A1WE_RS08300) | -
Cytidylate Kinase (CMP) | ATP + CMP <=> ADP + CDP | cytosol | 2.7.4.14, 2.7.4.25 | WP_000125016.1 or A1WE_RS16895 | -
adenylate kinase (CTP) | AMP + CTP <=> ADP + CDP | cytosol | - | 1182696.3.617_17.peg | -
Nucleoside-Diphosphate Kinase (ATP:CDP) | ATP + CDP <=> ADP + CTP | cytosol | 2.7.4.6 | A1WE_RS09510 or WP_000963841.1 | -
dCTP deaminase | CTP + H2O + H+ => Ammonium + UTP | cytosol | 3.5.4.13 | WP_001234767.1 or A1WE_RS11780 | -
CTP Synthase (NH3) | ATP + Ammonium + UTP => ADP + CTP + 2 H+ + phosphate | cytosol | 6.3.4.2 | A1WE_RS08415 or (WP_000207680.1 or A1WE_RS05930) | -
ribonucleoside-triphosphate reductase (CTP) | CTP + Reduced thioredoxin => dCTP + H2O + Oxidized thioredoxin | cytosol | 1.17.4.2 | A1WE_RS00365 | -
adenylate kinase (dCTP) | AMP + dCTP <=> ADP + dCDP | cytosol | - | 1182696.3.617_17.peg | -
Cytidylate Kinase (dCMP) | ATP + dCMP <=> ADP + dCDP | cytosol | 2.7.4.13, 2.7.4.14, 2.7.4.25 | WP_000125016.1 or A1WE_RS16895 | -
Nucleoside-Diphosphate Kinase (ATP:dCDP) | ATP + dCDP <=> ADP + dCTP | cytosol | 2.7.4.6 | A1WE_RS09510 or WP_000963841.1 | -
dCTP deaminase | dCTP + H2O + H+ => dUTP + Ammonium | cytosol | 3.5.4.13 | WP_001234767.1 or A1WE_RS11780 | -
adenylate kinase (dUTP) | AMP + dUTP <=> ADP + dUDP | cytosol | - | 1182696.3.617_17.peg | -
Nucleoside-Diphosphate Kinase (ATP:dUDP) | ATP + dUDP <=> ADP + dUTP | cytosol | 2.7.4.6 | A1WE_RS09510 or WP_000963841.1 | -
ATP:dUMP Phosphotransferase | ATP + dUMP <=> ADP + dUDP | cytosol | 3.2.1.18 | A1WE_RS03540 or WP_001295237.1 or A1WE_RS01080 | -
UTPcytidine 5-phosphotransferase | Cytidine + UTP => CMP + H+ + UDP | cytosol | 2.7.1.48 | A1WE_RS11775 or WP_001295424.1 or (A1WE_RS08300 or WP_001350149.1) | -
Nucleoside-Diphosphate Kinase (ATP:UDP) | ATP + UDP <=> ADP + UTP | cytosol | 2.7.4.6 | 1182696.3.2899_16.peg | -
ribonucleoside-triphosphate reductase (UTP) | Reduced thioredoxin + UTP => dUTP + H2O + Oxidized thioredoxin | cytosol | 1.17.4.2 | A1WE_RS00365 | -
Uridine triphosphate:AMP phosphotransferase | AMP + UTP <=> ADP + UDP | cytosol | 2.7.4.10 | 1182696.3.617_17.peg | -
Ribonucleoside-Diphosphate Reductase (CDP) | CDP + Reduced thioredoxin => dCDP + H2O + Oxidized thioredoxin | cytosol | 1.17.4.1 | A1WE_RS10970 or (A1WE_RS08935 and A1WE_RS08930 and A1WE_RS08940) or A1WE_RS10975 | -
Deoxyguanylate Kinase (dGMP:ATP) | ATP + dGMP <=> ADP + dGDP | cytosol | 2.7.4.12, 2.7.4.13, 2.7.4.8 | (A1WE_RS03540 or A1WE_RS01080 or WP_001295237.1) or (A1WE_RS03540 or A1WE_RS01080 or WP_001295237.1) | -
adenylate kinase (dGTP) | AMP + dGTP <=> ADP + dGDP | cytosol | - | 1182696.3.617_17.peg | -
Nucleoside-Diphosphate Kinase (ATP:dGDP) | ATP + dGDP <=> ADP + dGTP | cytosol | 2.7.4.6 | A1WE_RS09510 or WP_000963841.1 | -
Nucleoside triphosphate tripolyhydrolase | dGTP + H2O => Deoxyguanosine + triphosphate(5-) | cytosol | 3.1.5.1 | WP_000057086.1 | -
adenylate kinase (Inorganic triphosphate) | AMP + triphosphate(5-) <=> ADP + Diphosphate | cytosol | 2.7.4.3 | WP_001220233.1 or A1WE_RS20285 | -
Deoxyuridine Kinase (ATP:Deoxyuridine) | ATP + Deoxyuridine => ADP + dUMP + H+ | cytosol | 2.7.1.145, 2.7.1.21 | (WP_000068076.1 or A1WE_RS15770) or WP_001173653.1 | -
Thymidylate Synthase | dUMP + 5,10-Methylenetetrahydrofolate => 7,8-Dihydrofolate + dTMP | cytosol | 2.1.1.45 | 1182696.3.3209_20.peg | -
DTMP Kinase | ATP + dTMP => ADP + dTDP | cytosol | 2.7.4.12, 2.7.4.13, 2.7.4.9 | A1WE_RS19155 or WP_001257002.1 | -
adenylate kinase (dTTP) | AMP + dTTP <=> ADP + dTDP | cytosol | - | 1182696.3.617_17.peg | -
Nucleoside-Diphosphate Kinase (ATP:dTDP) | ATP + dTDP <=> ADP + dTTP | cytosol | 2.7.4.6 | A1WE_RS09510 or WP_000963841.1 | -
Deoxyuridine Phosphorylase | Deoxyuridine + phosphate <=> 2-Deoxy-D-ribose 1-phosphate + uracil | cytosol | 2.4.2.1, 2.4.2.2, 2.4.2.3, 2.4.2.4 | A1WE_RS22565 or (WP_000224879.1 or WP_000283878.1) | -
guanosine-5-triphosphate,3-diphosphate diphosphatase | Guanosine 3-diphosphate 5-triphosphate + H2O => H+ + phosphate + Guanosine 3,5-bis(diphosphate) | cytosol | 3.6.1.40 | A1WE_RS02900 or WP_001314257.1 | -
guanosine-3,5-bis(diphosphate) 3-diphosphatase | H2O + Guanosine 3,5-bis(diphosphate) => GDP + Diphosphate | cytosol | 3.1.7.2 | A1WE_RS03530 or A1WE_RS08395 | -
Inosine hydrolase | H2O + Inosine => Hypoxanthine + D-ribose | cytosol | 3.2.2.8 | A1WE_RS22335 or A1WE_RS11340 | -
Nucleoside-Diphosphate Kinase (ATP:GDP) | ATP + GDP <=> ADP + GTP | cytosol | 2.7.4.6 | A1WE_RS09510 or WP_000963841.1 | -
Nucleoside-Diphosphate Kinase (ATP:DIDP) | ATP + dIDP <=> ADP + dITP(4-) | cytosol | 2.7.4.6 | WP_000963841.1 | -
ATP:nucleoside-phosphate phosphotransferase | ATP + Nucleoside phosphate <=> ADP + Nucleoside diphosphate | cytosol | - | A1WE_RS03540 or WP_001295237.1 or A1WE_RS01080 | -
5-Nucleotidase (dAMP) | dAMP(2-) + H2O => 2-deoxyadenosine + phosphate | cytosol | 3.1.3.5, 3.1.3.89 | A1WE_RS01980 or A1WE_RS20255 or A1WE_RS01990 or A1WE_RS01995 | -
Deoxyadenosine Deaminase | 2-deoxyadenosine + H2O + H+ => Deoxyinosine + Ammonium | cytosol | 3.5.4.4 | A1WE_RS14355 or WP_000567504.1 | -
5-Nucleotidase (AMP) | AMP + H2O => Adenosine + phosphate | cytosol | 3.1.3.5 | A1WE_RS01995 or A1WE_RS01980 or A1WE_RS01990 or A1WE_RS20255 | -
Adenosine Kinase | Adenosine + ATP => ADP + AMP + H+ | cytosol | 2.7.1.20, 2.7.1.74 | A1WE_RS21970 or WP_001269520.1 | -
5-Nucleotidase (dGMP) | dGMP + H2O => Deoxyguanosine + phosphate | cytosol | 3.1.3.5, 3.1.3.89 | A1WE_RS01995 or A1WE_RS01980 or A1WE_RS20255 or A1WE_RS01990 | -
3, 5-Cyclic-Nucleotide Phosphodiesterase | 3,5-cyclic GMP(1-) + H2O => GMP + H+ | cytosol | 3.1.4.17, 3.1.4.35 | A1WE_RS06575 | -
Guanylate Kinase (GMP:ATP) | ATP + GMP <=> ADP + GDP | cytosol | 2.7.4.8 | (WP_001295237.1 or A1WE_RS01080 or A1WE_RS03540) or (A1WE_RS03540 or WP_001295237.1 or A1WE_RS01080) | -
guanylate kinase (GMPdATP) | dATP + GMP <=> dADP + GDP | cytosol | 2.7.4.8 | A1WE_RS03540 or A1WE_RS01080 or WP_001295237.1 | -
adenylate kinase (dATP) | AMP + dATP <=> ADP + dADP | cytosol | - | 1182696.3.617_17.peg | -
Nucleoside-Diphosphate Kinase (ATP:dADP) | ATP + dADP <=> ADP + dATP | cytosol | 2.7.4.6 | A1WE_RS09510 or WP_000963841.1 | -
ATP:AMP Phosphotransferase Ec:2.7.4.11 | ATP + dAMP(2-) <=> ADP + dADP | cytosol | 2.7.4.11 | WP_001220233.1 or A1WE_RS20285 | -
GMP Reductase | GMP + 2 H+ + NADPH => IMP + NADP+ + Ammonium | cytosol | 1.7.1.7 | 1182696.3.266.peg | -
Adenylosuccinate Synthase | L-aspartate + GTP + IMP => N6-(1,2-Dicarboxyethyl)-AMP + GDP + 2 H+ + phosphate | cytosol | 6.3.4.4 | 1182696.3.4750.peg | -
IMP Dehydrogenase | H2O + IMP + NAD+ => H+ + NADH + Xanthosine 5-phosphate | cytosol | 1.1.1.205 | 1182696.3.2885_19.peg | -
GMP Synthase | ATP + L-glutamine + H2O + Xanthosine 5-phosphate => AMP + L-glutamate + GMP + 2 H+ + Diphosphate | cytosol | 6.3.5.2 | 1182696.3.2886_17.peg | -
5-Nucleotidase (GMP) | GMP + H2O => Guanosine + phosphate | cytosol | 3.1.3.5 | A1WE_RS01980 or A1WE_RS01990 or A1WE_RS20255 or A1WE_RS01995 | -
Guanosine ribohydrolase | Guanosine + H2O => Guanine + D-ribose | cytosol | 3.2.2.1 | A1WE_RS22335 or A1WE_RS11340 | -
guanosine kinase | ATP + Guanosine => ADP + GMP + H+ | cytosol | 2.7.1.73 | A1WE_RS20270 | -
Guanosine Aminohydrolase | Guanosine + H2O + H+ <=> Ammonium + xanthosine | cytosol | 3.5.4.15 | A1WE_RS11985 | -
Xanthosine hydrolase | H2O + xanthosine => D-ribose + Xanthine | cytosol | 3.2.2.8 | A1WE_RS11340 or A1WE_RS22335 | -
5-Nucleotidase (XMP) | H2O + Xanthosine 5-phosphate => phosphate + xanthosine | cytosol | 3.1.3.5 | A1WE_RS01980 or A1WE_RS01990 or A1WE_RS20255 or A1WE_RS01995 | -
Ribonucleoside-Diphosphate Reductase (ADP) | ADP + Reduced thioredoxin => dADP + H2O + Oxidized thioredoxin | cytosol | 1.17.4.1 | A1WE_RS10970 or (A1WE_RS08940 and A1WE_RS08930 and A1WE_RS08935) or A1WE_RS10975 | -
Ribonucleoside-Diphosphate Reductase (GDP) | GDP + Reduced thioredoxin => dGDP + H2O + Oxidized thioredoxin | cytosol | 1.17.4.1 | A1WE_RS10970 or (A1WE_RS08940 and A1WE_RS08930 and A1WE_RS08935) or A1WE_RS10975 | -
Ribonucleoside-Diphosphate Reductase (UDP) | Reduced thioredoxin + UDP => dUDP + H2O + Oxidized thioredoxin | cytosol | 1.17.4.1 | A1WE_RS10970 or (A1WE_RS08935 and A1WE_RS08940 and A1WE_RS08930) or A1WE_RS10975 | -
ribonucleoside-triphosphate reductase (ATP) | ATP + Reduced thioredoxin => dATP + H2O + Oxidized thioredoxin | cytosol | 1.17.4.2 | A1WE_RS00365 | -
ribonucleoside-triphosphate reductase (GTP) | GTP + Reduced thioredoxin => dGTP + H2O + Oxidized thioredoxin | cytosol | 1.17.4.2 | A1WE_RS00365 | -
Sulfate Adenylyltransferase | ATP + H+ + sulfate => 5-adenylyl sulfate(2-) + Diphosphate | cytosol | 2.7.7.4 | 1182696.3.3105_9.peg or 1182696.3.3106_10.peg | -
Adenylyl-Sulfate Kinase | 5-adenylyl sulfate(2-) + ATP => ADP + H+ + Phosphoadenosine phosphosulfate | cytosol | 2.7.1.25 | 1182696.3.3104.peg | -
Thymidine Kinase (ATP:Thymidine) | ATP + Thymidine => ADP + dTMP + H+ | cytosol | 2.7.1.145, 2.7.1.21 | (A1WE_RS15770 or WP_000068076.1) or WP_001173653.1 | -
UMP Kinase | ATP + UMP <=> ADP + UDP | cytosol | 2.7.4.14, 2.7.4.22, 2.7.4.4 | (WP_001220233.1 or A1WE_RS20285) or (A1WE_RS01080 or WP_001295237.1 or A1WE_RS03540) | -
ITPcytidine 5-phosphotransferase | Cytidine + ITP(3-) => CMP + H+ + IDP(3-) | cytosol | 2.7.4.14 | (WP_000125016.1 or A1WE_RS16895) or (A1WE_RS08300 or WP_001350149.1) | -
Nucleoside-Diphosphate Kinase (ATP:IDP) | ATP + IDP(3-) <=> ADP + ITP(3-) | cytosol | 2.7.4.6 | A1WE_RS09510 or WP_000963841.1 | -

Genes: A1WE_RS00465, WP_001065685.1, A1WE_RS03405, 1182696.3.617_17.peg, WP_001220233.1, A1WE_RS20285, WP_000281691.1, A1WE_RS06465, A1WE_RS02755, A1WE_RS21970, WP_001269520.1, A1WE_RS06565, WP_000917117.1, 1182696.3.3104.peg, 1182696.3.4750.peg, A1WE_RS12470, WP_001060232.1, A1WE_RS22225, A1WE_RS00460, A1WE_RS06575, A1WE_RS08415, WP_000207680.1, A1WE_RS05930, A1WE_RS11775, WP_001295424.1, A1WE_RS08300, WP_001350149.1, WP_000125016.1, A1WE_RS16895, A1WE_RS14355, WP_000567504.1, WP_001234767.1, A1WE_RS11780, A1WE_RS03540, A1WE_RS01080, WP_001295237.1, A1WE_RS19155, WP_001257002.1, WP_000068076.1, A1WE_RS15770, WP_001173653.1, A1WE_RS22565, WP_000224879.1, WP_000283878.1, 1182696.3.266.peg, 1182696.3.2886_17.peg, A1WE_RS22335, A1WE_RS11340, A1WE_RS20270, A1WE_RS02900, WP_001314257.1, A1WE_RS07955, A1WE_RS07950, A1WE_RS07945, 1182696.3.2885_19.peg, A1WE_RS09510, WP_000963841.1, 1182696.3.2899_16.peg, A1WE_RS01980, A1WE_RS01990, A1WE_RS20255, A1WE_RS01995, WP_000057086.1, A1WE_RS03530, A1WE_RS08395, A1WE_RS10230, A1WE_RS10970, A1WE_RS08940, A1WE_RS08930, A1WE_RS08935, A1WE_RS10975, A1WE_RS00365, 1182696.3.3105_9.peg, 1182696.3.3106_10.peg, 1182696.3.3209_20.peg, A1WE_RS11985